Pathway: Nitrogen metabolism - Methanosarcina mazei Tuc01
KEGG pathway mmaz00910
Organism: Methanosarcina mazei Tuc01 (Prokaryotes > Archaea > Methanobacteriota > Methanosarcina)
The steps and any description are KEGG's general ones. This genome's genes are matched to them by orthology.
Only part of this genome's gene assignments is listed here.
Class: Metabolism > Energy metabolism

[Reactions]
- Nitrogen => Ammonia. 16 ATP + Nitrogen + 8 Reduced ferredoxin + 8 H+ + 16 H2O <=> 16 Orthophosphate + 16 ADP + 8 Oxidized ferredoxin + 2 Ammonia + Hydrogen (R05185, EC 1.18.6.1). Catalysed by nitrogenase molybdenum-iron protein alpha chain: MmTuc01_0743; nitrogenase molybdenum-iron protein beta chain: MmTuc01_0744.
- Ammonia => L-Glutamine. ATP + L-Glutamate + Ammonia <=> ADP + Orthophosphate + L-Glutamine (R00253, EC 6.3.1.2). Catalysed by glutamine synthetase: MmTuc01_0995, MmTuc01_3285.
- L-Glutamate <=> Ammonia. L-Glutamate + NAD+ + H2O <=> 2-Oxoglutarate + Ammonia + NADH + H+ (R00243, EC 1.4.1.3). Catalysed by glutamate dehydrogenase (NAD(P)+): MmTuc01_0362, MmTuc01_3397.
- L-Glutamate <=> Ammonia. L-Glutamate + NADP+ + H2O <=> 2-Oxoglutarate + Ammonia + NADPH + H+ (R00248, EC 1.4.1.13, 1.4.1.3). Catalysed by glutamate dehydrogenase (NAD(P)+): MmTuc01_0362, MmTuc01_3397; glutamate synthase (NADPH) small chain: MmTuc01_0673.
- L-Glutamine => L-Glutamate. 2 L-Glutamate + NADP+ <=> L-Glutamine + 2-Oxoglutarate + NADPH + H+ (R00114, EC 1.4.1.13). Catalysed by glutamate synthase (NADPH) small chain: MmTuc01_0673.
- CO2 => HCO3-. HCO3- + H+ <=> CO2 + H2O (R10092, EC 4.2.1.1). Catalysed by carbonic anhydrase: MmTuc01_3176; carbonic anhydrase: MmTuc01_2214.
- Hydroxylamine => Ammonia. Ammonia + NAD+ + H2O <=> Hydroxylamine + NADH + H+ (R00143, EC 1.7.99.1). Catalysed by hydroxylamine reductase: MmTuc01_3309.
